Arginine and proline metabolism in Bacillus subtilis subsp. subtilis str. 168
Subsystem of Bacillus_subtilis_subsp._subtilis_str._168_SEED_model (yw595/SEED), a genome-scale metabolic model of Bacillus subtilis subsp. subtilis str. 168. It holds 19 reactions and 21 genes.
The model file names no subsystems; reactions are grouped by the subsystem or pathway that their identifiers have in BiGG, VMH, KEGG or MetaCyc, so a group may be only a fragment of its pathway.

reaction | equation | compartment | EC | gene rule | PMID
N2-Acetyl-L-ornithine amidohydrolase | H2O + N-Acetylornithine <=> Acetate + Ornithine | cytosol | 3.5.1.16 | peg.1537 | -
L-Arginine amidinohydrolase | H2O + L-Arginine <=> Ornithine + Urea | cytosol | 3.5.3.1 | peg.4038 | -
Carbamoyl-phosphate:L-ornithine carbamoyltransferase | Ornithine + Carbamoylphosphate <=> Phosphate + 2 H+ + Citrulline | cytosol | 2.1.3.3 | peg.1126 | -
L-Ornithine:2-oxo-acid aminotransferase | 2-Oxoglutarate + Ornithine <=> L-Glutamate + L-Glutamate5-semialdehyde | cytosol | 2.6.1.13 | peg.4040 | -
Acetyl-CoA:L-glutamate N-acetyltransferase | Acetyl-CoA + L-Glutamate => CoA + H+ + N-Acetyl-L-glutamate | cytosol | 2.3.1.1 | peg.1121 | -
ATP:N-acetyl-L-glutamate 5-phosphotransferase | ATP + H+ + N-Acetyl-L-glutamate <=> ADP + n-acetylglutamyl-phosphate | cytosol | 2.7.2.8 | peg.1122 | -
N-Acetyl-L-glutamate-5-semialdehyde:NADP+ 5-oxidoreductase | NADPH + n-acetylglutamyl-phosphate => NADP + Phosphate + 2-Acetamido-5-oxopentanoate | cytosol | 1.2.1.38 | peg.1120 | -
N2-Acetyl-L-ornithine:2-oxoglutarate aminotransferase | 2-Oxoglutarate + N-Acetylornithine <=> L-Glutamate + 2-Acetamido-5-oxopentanoate | cytosol | 2.6.1.11 | peg.1123 | -
ATP:L-glutamate 5-phosphotransferase | ATP + L-Glutamate + H+ <=> ADP + L-Glutamyl 5-phosphate | cytosol | 2.7.2.11 | (peg.1314) or (peg.1851) | -
L-Glutamate-5-semialdehyde:NADP+ 5-oxidoreductase (phosphorylationg) | NADPH + L-Glutamyl 5-phosphate => NADP + Phosphate + L-Glutamate5-semialdehyde | cytosol | 1.2.1.41 | peg.1315 | -
L-glutamate 5-semialdehyde dehydratase (spontaneous) | L-Glutamate5-semialdehyde => H2O + H+ + 1-Pyrroline-5-carboxylate | cytosol | - | unknown gene | -
L-Proline:NADP+ 5-oxidoreductase | NADP + L-Proline <=> NADPH + H+ + 1-Pyrroline-5-carboxylate | cytosol | 1.5.1.2 | (peg.1293) or (peg.2385) or (BG11049) | -
L-Proline:NAD+ 5-oxidoreductase | NAD + L-Proline <=> NADH + H+ + 1-Pyrroline-5-carboxylate | cytosol | 1.5.1.2 | peg.321 | -
N2-Acetyl-L-ornithine:L-glutamate N-acetyltransferase | L-Glutamate + N-Acetylornithine <=> Ornithine + N-Acetyl-L-glutamate | cytosol | 2.3.1.35 | peg.1121 | -
Agmatine amidinohydrolase | H2O + Agmatine <=> Urea + Putrescine | cytosol | 3.5.3.11 | peg.3755 | -
L-Arginine carboxy-lyase | L-Arginine + H+ => CO2 + Agmatine | cytosol | 4.1.1.19 | peg.1465 | -
ATP:L-arginine N-phosphotransferase | ATP + L-Arginine <=> ADP + H+ + Phosphoarginine | cytosol | 2.7.3.3 | unknown gene | -
L-1-Pyrroline-3-hydroxy-5-carboxylate:NAD+ oxidoreductase | 2 H2O + NAD + 3-Hydroxy-L-1-pyrroline-5-carboxylate <=> NADH + H+ + 4-Hydroxy-L-glutamate | cytosol | 1.5.1.12 | peg.3784 | -
4-aminobutanal:NAD+ 1-oxidoreductase | H2O + NAD + 4-Aminobutanal <=> NADH + 2 H+ + GABA | cytosol | 1.2.1.3 | (peg.3888) or (peg.3991) or (peg.1936) | -